Exchange/demand reaction in Salmonella enterica subsp enterica serovar Agona str 67 H 09
Subsystem of AGORA2 Salmonella enterica subsp enterica serovar Agona str 67 H 09, a genome-scale metabolic model of Salmonella enterica subsp enterica serovar Agona str 67 H 09, version 2.01. It holds 226 reactions and 110 genes.

reaction | equation | compartment | EC | gene rule | PMID
Demand for ATP, Cytosolic | ATP + H2O → ADP + H+ + phosphate | cytosol | - | - | -
DNA replication | → DNA replication | cytosol | - | SA67_RS27715 and unknown gene and SA67_RS27510 and (SA67_RS26840 or WP_000918865.1) and unknown gene and SA67_RS10070 and unknown gene and SA67_RS09320 and SA67_RS20155 and (SA67_RS16600 or WP_001281271.1) and unknown genes and SA67_RS22300 and unknown genes and SA67_RS11940 and (SA67_RS27720 or WP_000059093.1) and SA67_RS18795 and SA67_RS24790 and SA67_RS15660 and SA67_RS11975 and SA67_RS25180 and (WP_000072046.1 or SA67_RS27705) | -
Protein biosynthesis | → Protein biosynthesis | cytosol | - | SA67_RS28455 and SA67_RS09580 and SA67_RS28485 and unknown gene and SA67_RS13320 and (SA67_RS09250 or SA67_RS07120) and SA67_RS26335 and SA67_RS25935 and SA67_RS28435 and SA67_RS28460 and SA67_RS05545 and SA67_RS13315 and SA67_RS28480 and SA67_RS26835 and (SA67_RS09245 or SA67_RS24785) and SA67_RS28470 and SA67_RS28430 and SA67_RS14135 and SA67_RS28505 and SA67_RS27725 and SA67_RS15115 and SA67_RS28475 and SA67_RS28375 and SA67_RS28445 and SA67_RS14910 and SA67_RS28465 and SA67_RS28385 and SA67_RS28545 and SA67_RS28390 and SA67_RS27365 and SA67_RS28540 and unknown gene and SA67_RS26350 and SA67_RS26340 and SA67_RS13330 and SA67_RS16735 and SA67_RS08105 and SA67_RS23005 and SA67_RS28550 and SA67_RS10210 and SA67_RS28410 and SA67_RS23875 and unknown gene and SA67_RS13780 and SA67_RS21330 and SA67_RS19645 and SA67_RS16725 and SA67_RS28440 and (WP_001285165.1 or SA67_RS28345) and SA67_RS07470 and SA67_RS15110 and SA67_RS07455 and SA67_RS28490 and SA67_RS28415 and SA67_RS19685 and SA67_RS27485 and SA67_RS28500 and SA67_RS12795 and SA67_RS11265 and SA67_RS28395 and SA67_RS16135 and SA67_RS13325 and SA67_RS28495 and SA67_RS13785 and SA67_RS28425 and SA67_RS23870 and SA67_RS14915 and SA67_RS06295 and SA67_RS10080 and (SA67_RS28295 or SA67_RS17305) and SA67_RS28420 and SA67_RS28450 and SA67_RS14140 and SA67_RS28405 and unknown gene and SA67_RS27585 and SA67_RS13310 | -
RNA transcription | → RNA transcription | cytosol | - | (WP_001120159.1 or SA67_RS26845) and SA67_RS05610 and unknown gene and (SA67_RS15185 or WP_001031038.1) and SA67_RS07935 and SA67_RS28380 and (SA67_RS27730 or WP_000239725.1) and SA67_RS28555 and SA67_RS26810 and unknown gene and SA67_RS07465 and SA67_RS28560 and unknown gene | -
Boundary reactions, cytosol, leaves the system: 4-Hydroxy-benzyl alcohol; 5-deoxyribose; 5-Methylthio-D-ribose; S-Adenosyl-4-methylthio-2-oxobutanoate; Hydroquinone; Sodium; Biotin; 5-Deoxyadenosine; [ThiS protein].
Boundary reactions, cytosol, both ways: 4,5-dihydroxy-2,3-pentanedione; Produced biomass; Peptidoglycan polymer (n-1 subunits); 5,6-Dimethylbenzimidazole; Sulfur; Thiocarboxy-[ThiS protein].
Boundary reactions, extracellular space, both ways: (S)-propane-1,2-diol; 1,5-Diaminopentane; 2-Dehydro-3-deoxy-D-gluconate; 2-Demethylmenaquinone 8; (3,4-dihydroxyphenyl)acetate; L-dopa; 3-Hydroxyphenylacetate; 4-Aminobutanoate; 5-Aminosalicylic Acid (Mesalamine); 5-Fluorouracil; 7-Aminoclonazepam; chenodeoxycholate; Acetate; N-Acetyl-5-Aminosalicylic Acid; Acetaldehyde; N-acetyl-D-glucosamine; N-Acetylisoniazid; N-acetylneuraminate; Adenine; Adenosine; Adenosylcobalamin; 2-Oxoglutarate; D-alanine; L-alanine; L-alanyl-L-aspartate; L-alanyl-L-glutamine; L-alanyl-L-glutamate; L-alanylglycine; L-alanyl-L-histidine; L-alanyl-L-leucine; L-alanyl-L-threonine; Allantoin; 7-Amino Nitrozepam; L-arabinose; Arabinotriose; Arbutin; L-arginine; L-aspartate; benzoate; Benzamide; calcium(2+); Cob(I)alamin; Cob(II)alamin; Cadmium; L-cysteinylglycine; Chloramphenicol; Cholate; Citrate; Chloride; Carbon dioxide; Co2+; L-Carnitine; cytosine; crotonobetaine; Cu2+; L-cysteine; Cytidine; Clonazepam; 2-deoxyadenosine; deoxycholic acid; Deoxycytidine; Gemcitabine; 2,2-Difluorodeoxyuridine; glycochenodeoxycholate; Deoxyguanosine; Deoxyinosine; Dimethyl sulfide; Dimethyl sulfoxide; Dopamine; 2-deoxy-D-ribose; Deoxyuridine; Ethanolamine; Ethanol; 5-Fluorocytosine; Fe2+; Fe3+; Ferrichrome; Formate; D-Fructose; L-Fucose 1-phosphate; L-fucose; Fumarate; D-Glucose 6-phosphate; D-Galactose; D-Galactarate; galactitol; D-Galacturonate; D-Glucosamine; gamma-butyrobetaine; glycolaldehyde; glycocholate; D-glucose; D-gluconate; D-glucarate(2-); D-glucuronate; L-glutamine; L-glutamate; Glycine; Glycyl-L-asparagine; Glycyl-L-aspartate; glycine betaine; Glycerol; Glycerol 3-phosphate; Gly-Cys; Glycyl-L-glutamine; Glycyl-L-glutamate; Glycylleucine; Glycyl-L-methionine; Glycylphenylalanine; Glycylproline; Glycyl-L-tyrosine; Guanosine; proton; Water; Hydrogen sulfide; Hexadecanoate (n-C16:0); Hg2+; L-histidine; Hypoxanthine; L-Idonate; L-isoleucine; myo-inositol; Inosine; Isoniazid; potassium; D-lactate; L-lactate; L-leucine; L-lysine; L-malate; Maltose; Maltohexaose; maltotriose; D-Mannose; D-Mannose 6-phosphate; mannotriose (beta-1,4); Melibiose; methanol; D-Methionine; L-methionine; L-methionyl-L-alanine; L-methionine-R-sulfoxide; L-Methionine Sulfoxide; magnesium; Mn2+; D-Mannitol; Menaquinone 8; Sodium; Nitrosochloramphenicol; Ammonium.
Boundary reactions, extracellular space, both ways: nickel; NMN; Nitrite; Nitrate; Nitrazepam, Benzalin, Neozepam; O2; Oxaloacetate; octadecanoate (n-C18:0); Ornithine; oxalate(2-); Lead; p-Cresol; L-phenylalanine; Protoheme; hydrogenphosphate; Pimelate; (R)-Pantothenate; Propionate; Diphosphate; Phenylpropanoate; L-proline; Putrescine; Pyruvate; D-ribose; L-Rhamnose; Salicin; D-glucitol; selenate; selenite; D-serine; L-serine; Siroheme; sulfate; Spermidine; Succinate; Sucrose; Taurine; taurocholate; taurochenodeoxycholate; Taurodeoxycholic acid; Thiamin; L-threonine; Thymidine; trimethylamine; Trimethylamine N-oxide; Trehalose; L-tryptophan; thiosulfate(2-); tetradecanoate (n-C14:0); L-tyrosine; uracil; Uridine; L-valine; Xanthine; xanthosine; aldehydo-D-xylose; Zinc.

Genes: SA67_RS27715, SA67_RS27510, SA67_RS26840, WP_000918865.1, SA67_RS10070, SA67_RS09320, SA67_RS20155, SA67_RS16600, WP_001281271.1, SA67_RS22300, SA67_RS11940, SA67_RS27720, WP_000059093.1, SA67_RS18795, SA67_RS24790, SA67_RS15660, SA67_RS11975, SA67_RS25180, WP_000072046.1, SA67_RS27705, SA67_RS28455, SA67_RS09580, SA67_RS28485, SA67_RS13320, SA67_RS09250, SA67_RS07120, SA67_RS26335, SA67_RS25935, SA67_RS28435, SA67_RS28460, SA67_RS05545, SA67_RS13315, SA67_RS28480, SA67_RS26835, SA67_RS09245, SA67_RS24785, SA67_RS28470, SA67_RS28430, SA67_RS14135, SA67_RS28505, SA67_RS27725, SA67_RS15115, SA67_RS28475, SA67_RS28375, SA67_RS28445, SA67_RS14910, SA67_RS28465, SA67_RS28385, SA67_RS28545, SA67_RS28390, SA67_RS27365, SA67_RS28540, SA67_RS26350, SA67_RS26340, SA67_RS13330, SA67_RS16735, SA67_RS08105, SA67_RS23005, SA67_RS28550, SA67_RS10210, SA67_RS28410, SA67_RS23875, SA67_RS13780, SA67_RS21330, SA67_RS19645, SA67_RS16725, SA67_RS28440, WP_001285165.1, SA67_RS28345, SA67_RS07470, SA67_RS15110, SA67_RS07455, SA67_RS28490, SA67_RS28415, SA67_RS19685, SA67_RS27485, SA67_RS28500, SA67_RS12795, SA67_RS11265, SA67_RS28395, SA67_RS16135, SA67_RS13325, SA67_RS28495, SA67_RS13785, SA67_RS28425, SA67_RS23870, SA67_RS14915, SA67_RS06295, SA67_RS10080, SA67_RS28295, SA67_RS17305, SA67_RS28420, SA67_RS28450, SA67_RS14140, SA67_RS28405, SA67_RS27585, SA67_RS13310, WP_001120159.1, SA67_RS26845, SA67_RS05610, SA67_RS15185, WP_001031038.1, SA67_RS07935, SA67_RS28380, SA67_RS27730, WP_000239725.1, SA67_RS28555, SA67_RS26810, SA67_RS07465, SA67_RS28560